Achromobacter xylosoxidans EHA_G1407 (cristalzucsd/Achromobacter_xylosoxidans): Glutamate metabolism
Organism: Achromobacter xylosoxidans
6 reactions and 12 genes.
The model file names no subsystems; reactions are grouped by the subsystem or pathway that their identifiers have in BiGG, VMH, KEGG or MetaCyc, so a group may be only a fragment of its pathway.

1. Glutaminase (GLUNpp), EC 6.3.5.2, 4.3.3.6, 6.3.5.5, 1.4.7.1, 6.3.5.4, 3.5.1.2, 6.3.4.2, 1.4.1.13, 3.5.1.38
   H2O + L-Glutamine → Ammonium + L-Glutamate  (periplasm)
   Genes: (fig|222.368.peg.535 and fig|222.368.peg.536) or fig|222.368.peg.5548 or fig|222.368.peg.3043 or fig|222.368.peg.813 or fig|222.368.peg.4730 or fig|222.368.peg.4731 or fig|222.368.peg.1272

2. Glutaminase (GLUN), EC 6.3.5.2, 4.3.3.6, 6.3.5.5, 1.4.7.1, 6.3.5.4, 3.5.1.2, 6.3.4.2, 1.4.1.13, 3.5.1.38
   L-Glutamine + H2O → Ammonium + L-Glutamate  (cytoplasm)
   Genes: (fig|222.368.peg.535 and fig|222.368.peg.536) or fig|222.368.peg.5548 or fig|222.368.peg.3043 or fig|222.368.peg.813 or fig|222.368.peg.4730 or fig|222.368.peg.4731 or fig|222.368.peg.1272

3. Glutamate Decarboxylase (GLUDC), EC 4.1.1.15
   H+ + L-Glutamate → 4-Aminobutanoate + CO2  (cytoplasm)
   Genes: fig|222.368.peg.4426

4. Glutamate dehydrogenase (NADP) (GLUDy), EC 1.4.1.13, 1.4.1.3, 1.4.1.4
   NADP+ + L-Glutamate + H2O ⇌ 2-Oxoglutarate + H+ + Ammonium + NADPH  (cytoplasm)
   Genes: fig|222.368.peg.23 or fig|222.368.peg.4129 or (fig|222.368.peg.535 and fig|222.368.peg.536)

5. Glutamate synthase (NADPH) (GLUSy), EC 1.4.1.13
   2-Oxoglutarate + H+ + L-Glutamine + NADPH → NADP+ + 2 L-Glutamate  (cytoplasm)
   Genes: fig|222.368.peg.535 and fig|222.368.peg.536

6. Glutamine synthetase (GLNS), EC 6.3.1.2
   Ammonium + ATP + L-Glutamate → H+ + ADP + Phosphate + L-Glutamine  (cytoplasm)
   Genes: fig|222.368.peg.2068

Genes: fig|222.368.peg.535, fig|222.368.peg.536, fig|222.368.peg.5548, fig|222.368.peg.3043, fig|222.368.peg.813, fig|222.368.peg.4730, fig|222.368.peg.4731, fig|222.368.peg.1272, fig|222.368.peg.4426, fig|222.368.peg.23, fig|222.368.peg.4129, fig|222.368.peg.2068